One subsystem of ccme_p (ZOROLOLO/Chroococcidiopsis_GEM), a genome-scale metabolic model of an organism or community that the file does not name: 88 reactions and 13 genes.

- H+ + NADH + (2E)-Dodecenoyl-[acp] → NAD + Dodecanoyl-ACP in the cytosol. Dodecanoyl-[acyl-carrier protein]:malonyl-CoA C-acyltransferase(decarboxylating, oxoacyl- and enoyl-reducing) (EC 1.3.1.9), encoded by NZ_CP083761_1_2234 or NZ_CP083761_1_2260 or NZ_CP083761_1_2732 or NZ_CP083761_1_3134 or NZ_CP083761_1_3135 or NZ_CP083761_1_5400 or NZ_CP083762_1_683.
- H+ + Dodecanoyl-ACP + Malonyl-acyl-carrierprotein- → CO2 + 3-oxotetradecanoyl-acp + ACP in the cytosol. dodecanoyl-[acyl-carrier-protein]:malonyl-[acyl-carrier-protein] C-acyltransferase (decarboxylating) (EC 2.3.1.179, 2.3.1.41), encoded by NZ_CP083761_1_2234 or NZ_CP083761_1_2260 or NZ_CP083761_1_2784 or NZ_CP083761_1_3133 or NZ_CP083761_1_3134 or NZ_CP083761_1_3135 or NZ_CP083761_1_4205 or NZ_CP083761_1_4432 or NZ_CP083761_1_5165 or NZ_CP083761_1_5400 or NZ_CP083762_1_683.
- NADP + HMA ⇌ H+ + NADPH + 3-oxotetradecanoyl-acp in the cytosol. (3R)-3-Hydroxytetradecanoyl-[acyl-carrier-protein]:NADP+ oxidoreductase (EC 1.1.1.100), encoded by NZ_CP083761_1_2234 or NZ_CP083761_1_2260 or NZ_CP083761_1_3134 or NZ_CP083761_1_3135 or NZ_CP083761_1_4432 or NZ_CP083761_1_5400 or NZ_CP083762_1_683.
- (R)-3-Hydroxybutanoyl-[acyl-carrier protein] → H2O + But-2-enoyl-[acyl-carrier protein] in the cytosol. (3R)-3-Hydroxybutanoyl-[acyl-carrier-protein] hydro-lyase (EC 4.2.1.59), encoded by NZ_CP083761_1_485.
- H+ + NADH + But-2-enoyl-[acyl-carrier protein] → NAD + Butyryl-ACP in the cytosol. Butyryl-[acyl-carrier protein]:malonyl-CoA C-acyltransferase(decarboxylating, oxoacyl- and enoyl-reducing) (EC 1.3.1.9), encoded by NZ_CP083761_1_2234 or NZ_CP083761_1_2260 or NZ_CP083761_1_2732 or NZ_CP083761_1_3134 or NZ_CP083761_1_3135 or NZ_CP083761_1_5400 or NZ_CP083762_1_683.
- H+ + Butyryl-ACP + Malonyl-acyl-carrierprotein- → CO2 + 3-Oxohexanoyl-[acp] + ACP in the cytosol. butyryl-[acyl-carrier protein]:malonyl-[acyl-carrier-protein] C-acyltransferase (decarboxylating) (EC 2.3.1.179, 2.3.1.41), encoded by NZ_CP083761_1_2234 or NZ_CP083761_1_2260 or NZ_CP083761_1_2784 or NZ_CP083761_1_3133 or NZ_CP083761_1_3134 or NZ_CP083761_1_3135 or NZ_CP083761_1_4205 or NZ_CP083761_1_4432 or NZ_CP083761_1_5165 or NZ_CP083761_1_5400 or NZ_CP083762_1_683.
- NADP + D-3-Hydroxyhexanoyl-[acp] ⇌ H+ + NADPH + 3-Oxohexanoyl-[acp] in the cytosol. (3R)-3-Hydroxyhexanoyl-[acyl-carrier-protein]:NADP+ oxidoreductase (EC 1.1.1.100), encoded by NZ_CP083761_1_2234 or NZ_CP083761_1_2260 or NZ_CP083761_1_3134 or NZ_CP083761_1_3135 or NZ_CP083761_1_4432 or NZ_CP083761_1_5400 or NZ_CP083762_1_683.
- H+ + NADPH + But-2-enoyl-[acyl-carrier protein] → NADP + Butyryl-ACP in the cytosol. Butyryl-[acyl-carrier protein]:malonyl-CoA C-acyltransferase(decarboxylating, oxoacyl- and enoyl-reducing and thioester-hydrolysing) (EC 1.3.1.10, 1.3.1.104, 1.3.1.39), encoded by NZ_CP083761_1_2732.
- (R)-3-Hydroxyacyl-[acyl-carrier protein] ⇌ H2O + But-2-enoyl-[acyl-carrier protein] in the cytosol. 3-hydroxyacyl-[acyl-carrier-protein] dehydratase (n-C4:0) (EC 4.2.1.59), encoded by NZ_CP083761_1_485.
- D-3-Hydroxyhexanoyl-[acp] ⇌ H2O + (2E)-Hexenoyl-[acp] in the cytosol. (3R)-3-Hydroxybutanoyl-[acyl-carrier-protein] hydro-lyase (EC 2.3.1.85, 2.3.1.86), encoded by NZ_CP083761_1_2234 or NZ_CP083761_1_2260 or NZ_CP083761_1_3134 or NZ_CP083761_1_3135 or NZ_CP083761_1_4432 or NZ_CP083761_1_485 or NZ_CP083761_1_5400 or NZ_CP083762_1_683.
- H+ + NADH + (2E)-Hexenoyl-[acp] → NAD + Hexanoyl-ACP in the cytosol. Hexanoyl-[acyl-carrier protein]:malonyl-CoA C-acyltransferase(decarboxylating, oxoacyl- and enoyl-reducing) (EC 1.3.1.9), encoded by NZ_CP083761_1_2234 or NZ_CP083761_1_2260 or NZ_CP083761_1_2732 or NZ_CP083761_1_3134 or NZ_CP083761_1_3135 or NZ_CP083761_1_5400 or NZ_CP083762_1_683.
- H+ + Hexanoyl-ACP + Malonyl-acyl-carrierprotein- → CO2 + 3-oxooctanoyl-acp + ACP in the cytosol. hexanoyl-[acyl-carrier protein]:malonyl-[acyl-carrier-protein] C-acyltransferase (decarboxylating) (EC 2.3.1.179, 2.3.1.41), encoded by NZ_CP083761_1_2234 or NZ_CP083761_1_2260 or NZ_CP083761_1_2784 or NZ_CP083761_1_3133 or NZ_CP083761_1_3134 or NZ_CP083761_1_3135 or NZ_CP083761_1_4205 or NZ_CP083761_1_4432 or NZ_CP083761_1_5165 or NZ_CP083761_1_5400 or NZ_CP083762_1_683.
- NADP + (R)-3-Hydroxyoctanoyl-[acyl-carrier protein] ⇌ H+ + NADPH + 3-oxooctanoyl-acp in the cytosol. (3R)-3-Hydroxyoctanoyl-[acyl-carrier-protein]:NADP+ oxidoreductase (EC 1.1.1.100), encoded by NZ_CP083761_1_2234 or NZ_CP083761_1_2260 or NZ_CP083761_1_3134 or NZ_CP083761_1_3135 or NZ_CP083761_1_4432 or NZ_CP083761_1_5400 or NZ_CP083762_1_683.
- H+ + NADPH + (2E)-Hexenoyl-[acp] → NADP + Hexanoyl-ACP in the cytosol. Hexanoyl-[acyl-carrier protein]:oxoacyl- and enoyl-reducing and thioester-hydrolysing) (EC 2.3.1.85, 2.3.1.86), encoded by NZ_CP083761_1_2234 or NZ_CP083761_1_2260 or NZ_CP083761_1_2732 or NZ_CP083761_1_3134 or NZ_CP083761_1_3135 or NZ_CP083761_1_5400 or NZ_CP083762_1_683.
- R-3-hydroxypalmitoyl-acyl-carrierprotein- ⇌ H2O + (2E)-Hexadecenoyl-[acp] in the cytosol. (3R)-3-Hydroxypalmitoyl-[acyl-carrier-protein] hydro-lyase (EC 2.3.1.85, 2.3.1.86), encoded by NZ_CP083761_1_2234 or NZ_CP083761_1_2260 or NZ_CP083761_1_3134 or NZ_CP083761_1_3135 or NZ_CP083761_1_4432 or NZ_CP083761_1_485 or NZ_CP083761_1_5400 or NZ_CP083762_1_683.
- H+ + NADH + (2E)-Hexadecenoyl-[acp] → NAD + hexadecanoyl-acp in the cytosol. Hexadecanoyl-[acyl-carrier protein]:malonyl-CoA C-acyltransferase(decarboxylating, oxoacyl- and enoyl-reducing) (EC 1.3.1.9), encoded by NZ_CP083761_1_2234 or NZ_CP083761_1_2260 or NZ_CP083761_1_2732 or NZ_CP083761_1_3134 or NZ_CP083761_1_3135 or NZ_CP083761_1_5400 or NZ_CP083762_1_683.
- H+ + NADPH + (2E)-Hexadecenoyl-[acp] → NADP + hexadecanoyl-acp in the cytosol. Hexadecanoyl-[acyl-carrier protein:malonyl-CoA C-acyltransferase(decarboxylating, oxoacyl- and enoyl-reducing and thioester-hydrolysing) (EC 2.3.1.85, 2.3.1.86), encoded by NZ_CP083761_1_2234 or NZ_CP083761_1_2260 or NZ_CP083761_1_2732 or NZ_CP083761_1_3134 or NZ_CP083761_1_3135 or NZ_CP083761_1_5400 or NZ_CP083762_1_683.
- H+ + NADH + (2E)-Hexadecenoyl-[acp] → NAD + Palmitoyl-ACP in the cytosol. trans hexadecenoyl-[acp] reductase (EC 1.3.1.9), encoded by NZ_CP083761_1_2732.
- H+ + Malonyl-acyl-carrierprotein- + Palmitoyl-ACP → CO2 + ACP + 3-Oxooctadecanoyl-[acyl-carrier protein] in the cytosol. 3-oxoacyl-[acyl-carrier-protein] synthase (n-C18:0) (EC 2.3.1.179, 2.3.1.41), encoded by NZ_CP083761_1_2784 or NZ_CP083761_1_3133 or NZ_CP083761_1_4205.
- H+ + NADPH + 3-Oxooctadecanoyl-[acyl-carrier protein] ⇌ NADP + R-3-Hydroxyoctadecanoyl-acyl-carrierprotein- in the cytosol. 3-oxoacyl-[acyl-carrier-protein] reductase (n-C18:0) (EC 1.1.1.100), encoded by NZ_CP083761_1_4432.
- R-3-Hydroxyoctadecanoyl-acyl-carrierprotein- → H2O + trans-octadec-2-enoyl-[acyl-carrier protein] in the cytosol. 3-hydroxyacyl-[acyl-carrier-protein] dehydratase (n-C18:0) (EC 4.2.1.59), encoded by NZ_CP083761_1_485.
- H+ + NADPH + (2E)-Hexadecenoyl-[acp] ⇌ NADP + Palmitoyl-ACP in the cytosol. trans hexadecenoyl-[acp] reductase (NADPH, B-specific) (EC 1.3.1.10, 1.3.1.104, 1.3.1.39), encoded by NZ_CP083761_1_2732.
- (R)-3-Hydroxyoctanoyl-[acyl-carrier protein] → H2O + (2E)-Octenoyl-[acp] in the cytosol. (3R)-3-Hydroxybutanoyl-[acyl-carrier-protein] hydro-lyase (EC 2.3.1.85, 2.3.1.86), encoded by NZ_CP083761_1_2234 or NZ_CP083761_1_2260 or NZ_CP083761_1_3134 or NZ_CP083761_1_3135 or NZ_CP083761_1_4432 or NZ_CP083761_1_485 or NZ_CP083761_1_5400 or NZ_CP083762_1_683.
- H+ + NADH + (2E)-Octenoyl-[acp] → NAD + Octanoyl-ACP in the cytosol. Octanoyl-[acyl-carrier protein]:malonyl-CoA C-acyltransferase(decarboxylating, oxoacyl- and enoyl-reducing) (EC 1.3.1.9), encoded by NZ_CP083761_1_2234 or NZ_CP083761_1_2260 or NZ_CP083761_1_2732 or NZ_CP083761_1_3134 or NZ_CP083761_1_3135 or NZ_CP083761_1_5400 or NZ_CP083762_1_683.
- H+ + Octanoyl-ACP + Malonyl-acyl-carrierprotein- → CO2 + 3-oxodecanoyl-acp + ACP in the cytosol. Octanoyl-[acyl-carrier protein]:malonyl-[acyl-carrier-protein] C-acyltransferase (decarboxylating) (EC 2.3.1.179, 2.3.1.41), encoded by NZ_CP083761_1_2234 or NZ_CP083761_1_2260 or NZ_CP083761_1_2784 or NZ_CP083761_1_3133 or NZ_CP083761_1_3134 or NZ_CP083761_1_3135 or NZ_CP083761_1_4205 or NZ_CP083761_1_4432 or NZ_CP083761_1_5165 or NZ_CP083761_1_5400 or NZ_CP083762_1_683.
- H+ + NADPH + 3-oxodecanoyl-acp → NADP + (R)-3-Hydroxydecanoyl-[acyl-carrier protein] in the cytosol. (3R)-3-Hydroxydecanoyl-[acyl-carrier-protein]:NADP+ oxidoreductase (EC 1.1.1.100), encoded by NZ_CP083761_1_2234 or NZ_CP083761_1_2260 or NZ_CP083761_1_3134 or NZ_CP083761_1_3135 or NZ_CP083761_1_4432 or NZ_CP083761_1_5400 or NZ_CP083762_1_683.
- (R)-3-Hydroxydecanoyl-[acyl-carrier protein] ⇌ H2O + (2E)-Decenoyl-[acp] in the cytosol. (3R)-3-Hydroxybutanoyl-[acyl-carrier-protein] hydro-lyase (EC 2.3.1.85, 2.3.1.86), encoded by NZ_CP083761_1_2234 or NZ_CP083761_1_2260 or NZ_CP083761_1_3134 or NZ_CP083761_1_3135 or NZ_CP083761_1_4432 or NZ_CP083761_1_485 or NZ_CP083761_1_5400 or NZ_CP083762_1_683.
- H+ + NADH + (2E)-Decenoyl-[acp] → NAD + Decanoyl-ACP in the cytosol. Decanoyl-[acyl-carrier protein]:malonyl-CoA C-acyltransferase(decarboxylating, oxoacyl- and enoyl-reducing) (EC 1.3.1.9), encoded by NZ_CP083761_1_2234 or NZ_CP083761_1_2260 or NZ_CP083761_1_2732 or NZ_CP083761_1_3134 or NZ_CP083761_1_3135 or NZ_CP083761_1_5400 or NZ_CP083762_1_683.
- H+ + Decanoyl-ACP + Malonyl-acyl-carrierprotein- → CO2 + 3-oxododecanoyl-acp + ACP in the cytosol. Decanoyl-[acyl-carrier protein]:malonyl-[acyl-carrier-protein] C-acyltransferase (decarboxylating) (EC 2.3.1.179, 2.3.1.41), encoded by NZ_CP083761_1_2234 or NZ_CP083761_1_2260 or NZ_CP083761_1_2784 or NZ_CP083761_1_3133 or NZ_CP083761_1_3134 or NZ_CP083761_1_3135 or NZ_CP083761_1_4205 or NZ_CP083761_1_4432 or NZ_CP083761_1_5165 or NZ_CP083761_1_5400 or NZ_CP083762_1_683.
- NADP + D-3-Hydroxydodecanoyl-[acp] ⇌ H+ + NADPH + 3-oxododecanoyl-acp in the cytosol. (3R)-3-Hydroxydodecanoyl-[acyl-carrier-protein]:NADP+ oxidoreductase (EC 1.1.1.100), encoded by NZ_CP083761_1_2234 or NZ_CP083761_1_2260 or NZ_CP083761_1_3134 or NZ_CP083761_1_3135 or NZ_CP083761_1_4432 or NZ_CP083761_1_5400 or NZ_CP083762_1_683.
- H+ + NADPH + (2E)-Decenoyl-[acp] → NADP + Decanoyl-ACP in the cytosol. Decanoyl-[acyl-carrier protein]:malonyl-CoA C-acyltransferase(decarboxylating, oxoacyl- and enoyl-reducing and thioester-hydrolysing) (EC 2.3.1.85, 2.3.1.86), encoded by NZ_CP083761_1_2234 or NZ_CP083761_1_2260 or NZ_CP083761_1_2732 or NZ_CP083761_1_3134 or NZ_CP083761_1_3135 or NZ_CP083761_1_5400 or NZ_CP083762_1_683.
- H+ + NADPH + (2E)-Octenoyl-[acp] → NADP + Octanoyl-ACP in the cytosol. Octanoyl-[acyl-carrier protein]:malonyl-CoA C-acyltransferase(decarboxylating, oxoacyl- and enoyl-reducing and thioester-hydrolysing) (EC 2.3.1.85, 2.3.1.86), encoded by NZ_CP083761_1_2234 or NZ_CP083761_1_2260 or NZ_CP083761_1_2732 or NZ_CP083761_1_3134 or NZ_CP083761_1_3135 or NZ_CP083761_1_5400 or NZ_CP083762_1_683.
- HMA ⇌ H2O + (2E)-Tetradecenoyl-[acp] in the cytosol. (3R)-3-Hydroxypalmitoyl-[acyl-carrier-protein] hydro-lyase (EC 2.3.1.85, 2.3.1.86), encoded by NZ_CP083761_1_2234 or NZ_CP083761_1_2260 or NZ_CP083761_1_3134 or NZ_CP083761_1_3135 or NZ_CP083761_1_4432 or NZ_CP083761_1_485 or NZ_CP083761_1_5400 or NZ_CP083762_1_683.
- H+ + NADH + (2E)-Tetradecenoyl-[acp] → NAD + Myristoyl-ACP in the cytosol. Tetradecanoyl-[acyl-carrier protein]:malonyl-CoA C-acyltransferase(decarboxylating, oxoacyl- and enoyl-reducing) (EC 1.3.1.9), encoded by NZ_CP083761_1_2234 or NZ_CP083761_1_2260 or NZ_CP083761_1_2732 or NZ_CP083761_1_3134 or NZ_CP083761_1_3135 or NZ_CP083761_1_5400 or NZ_CP083762_1_683.
- H+ + Myristoyl-ACP + Malonyl-acyl-carrierprotein- → CO2 + 3-oxohexadecanoyl-acp + ACP in the cytosol. Tetradecanoyl-[acyl-carrier protein]:malonyl-[acyl-carrier-protein] C-acyltransferase (decarboxylating) (EC 2.3.1.179, 2.3.1.41), encoded by NZ_CP083761_1_2234 or NZ_CP083761_1_2260 or NZ_CP083761_1_2784 or NZ_CP083761_1_3133 or NZ_CP083761_1_3134 or NZ_CP083761_1_3135 or NZ_CP083761_1_4205 or NZ_CP083761_1_4432 or NZ_CP083761_1_5165 or NZ_CP083761_1_5400 or NZ_CP083762_1_683.
- NADP + R-3-hydroxypalmitoyl-acyl-carrierprotein- ⇌ H+ + NADPH + 3-oxohexadecanoyl-acp in the cytosol. (3R)-3-Hydroxypalmitoyl-[acyl-carrier-protein]:NADP+ oxidoreductase (EC 1.1.1.100), encoded by NZ_CP083761_1_2234 or NZ_CP083761_1_2260 or NZ_CP083761_1_3134 or NZ_CP083761_1_3135 or NZ_CP083761_1_4432 or NZ_CP083761_1_5400 or NZ_CP083762_1_683.
- H+ + NADPH + (2E)-Tetradecenoyl-[acp] → NADP + Myristoyl-ACP in the cytosol. Tetradecanoyl-[acyl-carrier protein]:malonyl-CoA C-acyltransferase(decarboxylating, oxoacyl- and enoyl-reducing and thioester-hydrolysing) (EC 2.3.1.85, 2.3.1.86), encoded by NZ_CP083761_1_2234 or NZ_CP083761_1_2260 or NZ_CP083761_1_2732 or NZ_CP083761_1_3134 or NZ_CP083761_1_3135 or NZ_CP083761_1_5400 or NZ_CP083762_1_683.
- NADP + (R)-3-Hydroxybutanoyl-[acyl-carrier protein] ⇌ H+ + NADPH + Acetoacetyl-ACP in the cytosol. (3R)-3-Hydroxybutanoyl-[acyl-carrier protein]:NADP+ oxidoreductase (EC 1.1.1.100), encoded by NZ_CP083761_1_2234 or NZ_CP083761_1_2260 or NZ_CP083761_1_3134 or NZ_CP083761_1_3135 or NZ_CP083761_1_4432 or NZ_CP083761_1_5400 or NZ_CP083762_1_683.
- H+ + Malonyl-acyl-carrierprotein- + Acetyl-ACP → CO2 + Acetoacetyl-ACP + ACP in the cytosol. Acyl-[acyl-carrier-protein]:malonyl-[acyl-carrier-protein] C-acyltransferase (decarboxylating) (EC 2.3.1.179, 2.3.1.41), encoded by NZ_CP083761_1_2234 or NZ_CP083761_1_2260 or NZ_CP083761_1_2784 or NZ_CP083761_1_3133 or NZ_CP083761_1_3134 or NZ_CP083761_1_3135 or NZ_CP083761_1_4205 or NZ_CP083761_1_4432 or NZ_CP083761_1_5165 or NZ_CP083761_1_5400 or NZ_CP083762_1_683.
- H+ + NADPH + (2E)-Dodecenoyl-[acp] → NADP + Dodecanoyl-ACP in the cytosol. Dodecanoyl-[acyl-carrier protein]: malonyl-CoA C-acyltransferase(decarboxylating, oxoacyl- and enoyl-reducing and thioester-hydrolysing) (EC 2.3.1.85, 2.3.1.86), encoded by NZ_CP083761_1_2234 or NZ_CP083761_1_2260 or NZ_CP083761_1_2732 or NZ_CP083761_1_3134 or NZ_CP083761_1_3135 or NZ_CP083761_1_5400 or NZ_CP083762_1_683.
- H+ + NADPH + 4-methyl-3-oxo-hexanoyl-ACP ⇌ NADP + 4-methyl-3-hydroxy-hexanoyl-ACP in the cytosol. 4-methyl-3-oxo-hexanoyl-ACP:NADP+ oxidoreductase (EC 1.1.1.100), encoded by NZ_CP083761_1_4432.
- H+ + NADPH + 6-methyl-3-oxo-octanoyl-ACP ⇌ NADP + 6-methyl-3-hydroxy-octanoyl-ACP in the cytosol. 6-methyl-3-oxo-octanoyl-ACP:NADP+ oxidoreductase (EC 1.1.1.100), encoded by NZ_CP083761_1_4432.
- H+ + NADPH + 8-methyl-3-oxo-decanoyl-ACP ⇌ NADP + 8-methyl-3-hydroxy-decanoyl-ACP in the cytosol. 8-methyl-3-oxo-decanoyl-ACP:NADP+ oxidoreductase (EC 1.1.1.100), encoded by NZ_CP083761_1_4432.
- H+ + NADPH + 10-methyl-3-oxo-dodecanoyl-ACP ⇌ NADP + 10-methyl-3-hydroxy-dodecanoyl-ACP in the cytosol. 10-methyl-3-oxo-dodecanoyl-ACP:NADP+ oxidoreductase (EC 1.1.1.100), encoded by NZ_CP083761_1_4432.
- H+ + NADPH + 12-methyl-3-oxo-tetra-decanoyl-ACP ⇌ NADP + 12-methyl-3-hydroxy-tetra-decanoyl-ACP in the cytosol. 12-methyl-3-oxo-tetra-decanoyl-ACP:NADP+ oxidoreductase (EC 1.1.1.100), encoded by NZ_CP083761_1_4432.
- H+ + NADPH + 14-methyl-3-oxo-hexa-decanoyl-ACP ⇌ NADP + 14-methyl-3-hydroxy-hexa-decanoyl-ACP in the cytosol. 14-methyl-3-oxo-hexa-decanoyl-ACP:NADP+ oxidoreductase (EC 1.1.1.100), encoded by NZ_CP083761_1_4432.
- H+ + NADPH + 5-methyl-3-oxo-hexanoyl-ACP ⇌ NADP + 5-methyl-3-hydroxy-hexanoyl-ACP in the cytosol. 5-methyl-3-oxo-hexanoyl-ACP:NADP+ oxidoreductase (EC 1.1.1.100), encoded by NZ_CP083761_1_4432.
- H+ + NADPH + 7-methyl-3-oxo-octanoyl-ACP ⇌ NADP + 7-methyl-3-hydroxy-octanoyl-ACP in the cytosol. 7-methyl-3-oxo-octanoyl-ACP:NADP+ oxidoreductase (EC 1.1.1.100), encoded by NZ_CP083761_1_4432.
- H+ + NADPH + 9-methyl-3-oxo-decanoyl-ACP ⇌ NADP + 9-methyl-3-hydroxy-decanoyl-ACP in the cytosol. 9-methyl-3-oxo-decanoyl-ACP:NADP+ oxidoreductase (EC 1.1.1.100), encoded by NZ_CP083761_1_4432.
- H+ + NADPH + 11-methyl-3-oxo-dodecanoyl-ACP ⇌ NADP + 11-methyl-3-hydroxy-dodecanoyl-ACP in the cytosol. 11-methyl-3-oxo-dodecanoyl-ACP:NADP+ oxidoreductase (EC 1.1.1.100), encoded by NZ_CP083761_1_4432.
- H+ + NADPH + 13-methyl-3-oxo-tetra-decanoyl-ACP ⇌ NADP + 13-methyl-3-hydroxy-tetra-decanoyl-ACP in the cytosol. 13-methyl-3-oxo-tetra-decanoyl-ACP:NADP+ oxidoreductase (EC 1.1.1.100), encoded by NZ_CP083761_1_4432.
- H+ + NADPH + 15-methyl-3-oxo-hexa-decanoyl-ACP ⇌ NADP + 15-methyl-3-hydroxy-hexa-decanoyl-ACP in the cytosol. 15-methyl-3-oxo-hexa-decanoyl-ACP:NADP+ oxidoreductase (EC 1.1.1.100), encoded by NZ_CP083761_1_4432.
- H+ + NADPH + 4-methyl-3-oxo-pentanoyl-ACP ⇌ NADP + 4-methyl-3-hydroxy-pentanoyl-ACP in the cytosol. 4-methyl-3-oxo-pentanoyl-ACP:NADP+ oxidoreductase (EC 1.1.1.100), encoded by NZ_CP083761_1_4432.
- H+ + NADPH + 6-methyl-3-oxo-heptanoyl-ACP ⇌ NADP + 6-methyl-3-hydroxy-heptanoyl-ACP in the cytosol. 6-methyl-3-oxo-heptanoyl-ACP:NADP+ oxidoreductase (EC 1.1.1.100), encoded by NZ_CP083761_1_4432.
- H+ + NADPH + 8-methyl-3-oxo-nonanoyl-ACP ⇌ NADP + 8-methyl-3-hydroxy-nonanoyl-ACP in the cytosol. 8-methyl-3-oxo-nonanoyl-ACP:NADP+ oxidoreductase (EC 1.1.1.100), encoded by NZ_CP083761_1_4432.
- H+ + NADPH + 10-methyl-3-oxo-undecanoyl-ACP ⇌ NADP + 10-methyl-3-hydroxy-undecanoyl-ACP in the cytosol. 10-methyl-3-oxo-undecanoyl-ACP:NADP+ oxidoreductase (EC 1.1.1.100), encoded by NZ_CP083761_1_4432.
- H+ + NADPH + 12-methyl-3-oxo-tridecanoyl-ACP ⇌ NADP + 12-methyl-3-hydroxy-tridecanoyl-ACP in the cytosol. 12-methyl-3-oxo-tridecanoyl-ACP:NADP+ oxidoreductase (EC 1.1.1.100), encoded by NZ_CP083761_1_4432.
- H+ + NADPH + 14-methyl-3-oxo-pentadecanoyl-ACP ⇌ NADP + 14-methyl-3-hydroxy-pentadecanoyl-ACP in the cytosol. 14-methyl-3-oxo-pentadecanoyl-ACP:NADP+ oxidoreductase (EC 1.1.1.100), encoded by NZ_CP083761_1_4432.
- H+ + NADPH + 3-Oxooctodecanoyl-ACP ⇌ NADP + 3-Hydroxyoctodecanoyl-ACP in the cytosol. 3-Hydroxyoctodecanoyl-ACP:NADP+ oxidoreductase (EC 1.1.1.100), encoded by NZ_CP083761_1_4432.
- H+ + NADH + trans-2,3-Dehydroacyl-[acyl-carrier protein] → NAD + Acyl-[acyl-carrier protein] in the cytosol. acyl-[acyl-carrier-protein]:NAD+ oxidoreductase (EC 1.3.1.9), encoded by NZ_CP083761_1_2732.
- H+ + NADPH + trans-2,3-Dehydroacyl-[acyl-carrier protein] → NADP + Acyl-[acyl-carrier protein] in the cytosol. Acyl-[acyl-carrier protein]:NADP+ oxidoreductase (A-specific) (EC 1.3.1.10, 1.3.1.104, 1.3.1.39), encoded by NZ_CP083761_1_2732.
- R-3-hydroxypalmitoyl-acyl-carrierprotein- ⇌ H2O + 2-Hexadecenoyl-[acyl-carrier protein] in the cytosol. (3R)-3-Hydroxypalmitoyl-[acyl-carrier protein] hydro-lyase (EC 4.2.1.59), encoded by NZ_CP083761_1_485.
- H+ + NADH + (2E)-Octadecenoyl-[acp] → NAD + Stearoyl-[acyl-carrier protein] in the cytosol. rxn07579 (EC 1.3.1.9), encoded by NZ_CP083761_1_2732.
- H+ + Malonyl-acyl-carrierprotein- + cis-dec-3-enoyl-[acyl-carrier protein] → CO2 + ACP + 3-oxo-cis-dodec-5-enoyl-[acyl-carrier protein] in the cytosol. 3-oxoacyl-[acyl-carrier-protein] synthase (n-C12:1) (EC 2.3.1.179, 2.3.1.41), encoded by NZ_CP083761_1_2784 or NZ_CP083761_1_3133 or NZ_CP083761_1_4205.
- H+ + NADPH + 3-oxo-cis-dodec-5-enoyl-[acyl-carrier protein] ⇌ NADP + (R)-3-hydroxy-cis-dodec-5-enoyl-[acyl-carrier protein] in the cytosol. 3-oxoacyl-[acyl-carrier-protein] reductase (n-C12:1) (EC 1.1.1.100), encoded by NZ_CP083761_1_4432.
- (R)-3-hydroxy-cis-dodec-5-enoyl-[acyl-carrier protein] → H2O + trans-3-cis-5-dodecenoyl-[acyl-carrier protein] in the cytosol. 3-hydroxyacyl-[acyl-carrier-protein] dehydratase (n-C12:1) (EC 4.2.1.59), encoded by NZ_CP083761_1_485.
- H+ + NADH + trans-3-cis-5-dodecenoyl-[acyl-carrier protein] ⇌ NAD + cis-dodec-5-enoyl-[acyl-carrier protein] in the cytosol. enoyl-[acyl-carrier-protein] reductase (NADH) (n-C12:1) (EC 1.3.1.9), encoded by NZ_CP083761_1_2732.
- H+ + Malonyl-acyl-carrierprotein- + cis-dodec-5-enoyl-[acyl-carrier protein] → CO2 + ACP + 3-oxo-cis-myristol-7-eoyl-[acyl-carrier protein] in the cytosol. 3-oxoacyl-[acyl-carrier-protein] synthase (n-C14:1) (EC 2.3.1.179, 2.3.1.41), encoded by NZ_CP083761_1_2784 or NZ_CP083761_1_3133 or NZ_CP083761_1_4205.
- H+ + NADPH + 3-oxo-cis-myristol-7-eoyl-[acyl-carrier protein] ⇌ NADP + (R)-3-hydroxy-cis-myristol-7-eoyl-[acyl-carrier protein] in the cytosol. 3-oxoacyl-[acyl-carrier-protein] reductase (n-C14:1) (EC 1.1.1.100), encoded by NZ_CP083761_1_4432.
- (R)-3-hydroxy-cis-myristol-7-eoyl-[acyl-carrier protein] → H2O + trans-3-cis-7-myristoleoyl-[acyl-carrier protein] in the cytosol. 3-hydroxyacyl-[acyl-carrier-protein] dehydratase (n-C14:1) (EC 4.2.1.59), encoded by NZ_CP083761_1_485.
- H+ + NADH + trans-3-cis-7-myristoleoyl-[acyl-carrier protein] ⇌ NAD + Tetradecenoyl-ACP in the cytosol. enoyl-[acyl-carrier-protein] reductase (NADH) (n-C14:1) (EC 1.3.1.9), encoded by NZ_CP083761_1_2732.
- H+ + Malonyl-acyl-carrierprotein- + Tetradecenoyl-ACP → CO2 + ACP + 3-oxo-cis-palm-9-eoyl-[acyl-carrier protein] in the cytosol. 3-oxoacyl-[acyl-carrier-protein] synthase (n-C16:1) (EC 2.3.1.179, 2.3.1.41), encoded by NZ_CP083761_1_2784 or NZ_CP083761_1_3133 or NZ_CP083761_1_4205.
- H+ + NADPH + 3-oxo-cis-palm-9-eoyl-[acyl-carrier protein] ⇌ NADP + (R)-3-hydroxy-cis-palm-9-eoyl-[acyl-carrier protein] in the cytosol. 3-oxoacyl-[acyl-carrier-protein] reductase (n-C16:1) (EC 1.1.1.100), encoded by NZ_CP083761_1_4432.
- (R)-3-hydroxy-cis-palm-9-eoyl-[acyl-carrier protein] → H2O + trans-3-cis-9-palmitoleoyl-[acyl-carrier protein] in the cytosol. 3-hydroxyacyl-[acyl-carrier-protein] dehydratase (n-C16:1) (EC 4.2.1.59), encoded by NZ_CP083761_1_485.
- H+ + NADH + trans-3-cis-9-palmitoleoyl-[acyl-carrier protein] ⇌ NAD + Hexadecenoyl-ACP in the cytosol. enoyl-[acyl-carrier-protein] reductase (NADH) (n-C16:1) (EC 1.3.1.9), encoded by NZ_CP083761_1_2732.
- H+ + Malonyl-acyl-carrierprotein- + Hexadecenoyl-ACP → CO2 + ACP + 3-oxo-cis-vacc-11-enoyl-[acyl-carrier protein] in the cytosol. 3-oxoacyl-[acyl-carrier-protein] synthase (n-C18:1) (EC 2.3.1.179, 2.3.1.41), encoded by NZ_CP083761_1_2784 or NZ_CP083761_1_3133 or NZ_CP083761_1_4205.
- H+ + NADPH + 3-oxo-cis-vacc-11-enoyl-[acyl-carrier protein] ⇌ NADP + (R)-3-hydroxy-cis-vacc-11-enoyl-[acyl-carrier protein] in the cytosol. 3-oxoacyl-[acyl-carrier-protein] reductase (n-C18:1) (EC 1.1.1.100), encoded by NZ_CP083761_1_4432.
- (R)-3-hydroxy-cis-vacc-11-enoyl-[acyl-carrier protein] → H2O + trans-3-cis-11-vacceoyl-[acyl-carrier protein] in the cytosol. 3-hydroxyacyl-[acyl-carrier-protein] dehydratase (n-C18:1) (EC 4.2.1.59), encoded by NZ_CP083761_1_485.
- H+ + NADH + trans-3-cis-11-vacceoyl-[acyl-carrier protein] ⇌ NAD + Octadecenoyl-ACP in the cytosol. enoyl-[acyl-carrier-protein] reductase (NADH) (n-C18:1) (EC 1.3.1.9), encoded by NZ_CP083761_1_2732.
- H+ + NADPH + trans-3-cis-11-vacceoyl-[acyl-carrier protein] ⇌ NADP + Octadecenoyl-ACP in the cytosol. enoyl-[acyl-carrier-protein] reductase (NADPH) (n-C18:1) (EC 1.3.1.10, 1.3.1.104, 1.3.1.39), encoded by NZ_CP083761_1_2732.
- H+ + NADPH + trans-3-cis-9-palmitoleoyl-[acyl-carrier protein] ⇌ NADP + Hexadecenoyl-ACP in the cytosol. enoyl-[acyl-carrier-protein] reductase (NADPH) (n-C16:1) (EC 1.3.1.10, 1.3.1.104, 1.3.1.39), encoded by NZ_CP083761_1_2732.
- H+ + NADPH + trans-3-cis-7-myristoleoyl-[acyl-carrier protein] ⇌ NADP + Tetradecenoyl-ACP in the cytosol. enoyl-[acyl-carrier-protein] reductase (NADPH) (n-C14:1) (EC 1.3.1.10, 1.3.1.104, 1.3.1.39), encoded by NZ_CP083761_1_2732.
- H+ + NADPH + trans-3-cis-5-dodecenoyl-[acyl-carrier protein] ⇌ NADP + cis-dodec-5-enoyl-[acyl-carrier protein] in the cytosol. enoyl-[acyl-carrier-protein] reductase (NADPH) (n-C12:1) (EC 1.3.1.10, 1.3.1.104, 1.3.1.39), encoded by NZ_CP083761_1_2732.
- 12 H+ + 8 NADPH + 4 Malonyl-acyl-carrierprotein- + Iso-C6:0 ACP → 4 H2O + 4 CO2 + 8 NADP + 4 ACP + Iso-C14:0 ACP in the cytosol. b-ketoacyl synthetase (Iso-C14:0) (EC 2.3.1.179, 2.3.1.41), encoded by NZ_CP083761_1_2784 or NZ_CP083761_1_3133 or NZ_CP083761_1_4205.
- 12 H+ + 8 NADPH + 4 Malonyl-acyl-carrierprotein- + Iso-C7:0 ACP → 4 H2O + 4 CO2 + 8 NADP + 4 ACP + iso-C15:0 ACP in the cytosol. b-ketoacyl synthetase (Iso-C15:0) (EC 2.3.1.179, 2.3.1.41), encoded by NZ_CP083761_1_2784 or NZ_CP083761_1_3133 or NZ_CP083761_1_4205.
- 15 H+ + 10 NADPH + 5 Malonyl-acyl-carrierprotein- + Fatty Acid (n-C5:0 ACP) → 5 H2O + 5 CO2 + 10 NADP + 5 ACP + pentadecanoyl-ACP (n-C15:0ACP) in the cytosol. b-ketoacyl synthetase (C15:0) (EC 2.3.1.179, 2.3.1.41), encoded by NZ_CP083761_1_2784 or NZ_CP083761_1_3133 or NZ_CP083761_1_4205.
- 15 H+ + 10 NADPH + 5 Malonyl-acyl-carrierprotein- + Iso-C6:0 ACP → 5 H2O + 5 CO2 + 10 NADP + 5 ACP + Iso-C16:0 ACP in the cytosol. b-ketoacyl synthetase (Iso-C16:0) (EC 2.3.1.179, 2.3.1.41), encoded by NZ_CP083761_1_2784 or NZ_CP083761_1_3133 or NZ_CP083761_1_4205.
- 18 H+ + 12 NADPH + 6 Malonyl-acyl-carrierprotein- + Fatty Acid (n-C5:0 ACP) → 6 H2O + 6 CO2 + 12 NADP + 6 ACP + heptadecanoyl-ACP (n-C17:0ACP) in the cytosol. b-ketoacyl synthetase (C17:0) (EC 2.3.1.179, 2.3.1.41), encoded by NZ_CP083761_1_2784 or NZ_CP083761_1_3133 or NZ_CP083761_1_4205.

Genes: NZ_CP083761_1_2234, NZ_CP083761_1_2260, NZ_CP083761_1_2732, NZ_CP083761_1_3134, NZ_CP083761_1_3135, NZ_CP083761_1_5400, NZ_CP083762_1_683, NZ_CP083761_1_485, NZ_CP083761_1_4432, NZ_CP083761_1_2784, NZ_CP083761_1_3133, NZ_CP083761_1_4205, NZ_CP083761_1_5165

Subsystem: fatty acid elongation -- saturated